Path2Models BMID000000140936: Histidine metabolism
Organism: Leptospira borgpetersenii serovar Hardjo-bovis (strain L550)
10 reactions and 13 genes.
The model assigns no subsystems; reactions are grouped by the KEGG pathway of their KEGG reaction, so a group may be only a fragment of its pathway. Arrows are two-way because the pipeline did not curate directions.

1. 1-(5-phospho-D-ribosyl)-ATP:diphosphate phospho-alpha-D-ribosyl-transferase (MNXR55088_i), EC 2.4.2.17
   ATP + 5-phosphoribosyl diphosphate ⇌ diphosphate(3-) + 1-(5-phospho-D-ribosyl)-ATP  (intracellular)
   Genes: LBL_0388 or LBL_2095

2. Phosphoribosyl-ATP pyrophosphohydrolase (MNXR4426_i), EC 3.6.1.31
   H(+) + diphosphate(3-) + 1-(5-phosphoribosyl)-5'-AMP ⇌ 1-(5-phospho-D-ribosyl)-ATP + H2O  (intracellular)
   Genes: LBL_2606

3. 5-Amino-2-oxopentanoate:2-oxoglutarate aminotransferase (MNXR31722_i), EC 2.6.1.9
   3-(imidazol-4-yl)-2-oxopropyl phosphate(2-) + L-glutamate ⇌ L-histidinol phosphate(1-) + 2-oxoglutarate  (intracellular)
   Genes: LBL_2212

4. D-erythro-1-(Imidazol-4-yl)glycerol 3-phosphate hydro-lyase (MNXR3090_i), EC 4.2.1.19
   3-(imidazol-4-yl)-2-oxopropyl phosphate(2-) + H2O ⇌ D-erythro-1-(imidazol-4-yl)glycerol 3-phosphate(2-)  (intracellular)
   Genes: LBL_0034

5. R04558 (MNXR31741_i), EC 2.4.2.-, 4.1.3.-
   H(+) + D-erythro-1-(imidazol-4-yl)glycerol 3-phosphate(2-) + 5-amino-1-(5-phospho-D-ribosyl)imidazole-4-carboxamide(2-) + L-glutamate ⇌ 5-[(5-phospho-1-deoxy-D-ribulos-1-ylimino)methylamino]-1-(5-phospho-D-ribosyl)imidazole-4-carboxamide + L-glutamine zwitterion  (intracellular)
   Genes: LBL_1212 or LBL_1878 or LBL_0033 or LBL_1211

6. N-(5'-Phospho-D-ribosylformimino)-5-amino-1- (5''-phospho-D-ribosyl)-4-imidazolecarboxamide ketol-isomerase (MNXR4439_i), EC 5.3.1.16
   1-(5-phospho-D-ribosyl)-5-[(5-phospho-D-ribosylamino)methylideneamino]imidazole-4-carboxamide(4-) ⇌ 5-[(5-phospho-1-deoxy-D-ribulos-1-ylimino)methylamino]-1-(5-phospho-D-ribosyl)imidazole-4-carboxamide  (intracellular)
   Genes: LBL_0032

7. 1-(5-phospho-D-ribosyl)-AMP 1,6-hydrolase (MNXR4424_i), EC 3.5.4.19
   1-(5-phospho-D-ribosyl)-5-[(5-phospho-D-ribosylamino)methylideneamino]imidazole-4-carboxamide(4-) ⇌ 1-(5-phosphoribosyl)-5'-AMP + H2O  (intracellular)
   Genes: LBL_2445

8. Imidazole acetaldehyde:NAD+ oxidoreductase (MNXR3098_i), EC 1.2.1.3
   2 H(+) + NADH(2-) + imidazole-4-acetate ⇌ imidazole-4-acetaldehyde + H2O + NAD(+)  (intracellular)
   Genes: LBL_2614

9. L-histidinal:NAD+ oxidoreductase (MNXR59227_i), EC 1.1.1.23
   H2O + L-histidinal + NAD(+) ⇌ 2 H(+) + NADH(2-) + L-histidine zwitterion  (intracellular)
   Genes: LBL_1887

10. L-Histidinol:NAD+ oxidoreductase (MNXR58251_i), EC 1.1.1.23
   H(+) + NADH(2-) + L-histidinal ⇌ L-histidinol(1+) + NAD(+)  (intracellular)
   Genes: LBL_1887

Genes: LBL_2614, LBL_0388, LBL_2095, LBL_1887, LBL_2212, LBL_0034, LBL_0032, LBL_2445, LBL_2606, LBL_1212, LBL_1878, LBL_0033, LBL_1211